Purine and Pyrimidine Biosynthesis in Homo sapiens
Subsystem of DU_145_Zielinski_2017_core (PhysiCelldFBA/dfba_sbml_models), a genome-scale metabolic model of Homo sapiens. It holds 14 reactions and 12 genes.
The model file names no subsystems; reactions are grouped by the subsystem or pathway that their identifiers have in BiGG, VMH, KEGG or MetaCyc, so a group may be only a fragment of its pathway.

- L-Aspartate + GTP + IMP → N6-(1,2-Dicarboxyethyl)-AMP + GDP + 2 H+ + Phosphate in the cytosol. adenylosuccinate synthase (EC 6.3.4.4), encoded by ADSS2 or ADSS1 or ADSS1.
- 10-Formyltetrahydrofolate + 5-Amino-1-(5-Phospho-D-ribosyl)imidazole-4-carboxamide ⇌ 5-Formamido-1-(5-phospho-D-ribosyl)imidazole-4-carboxamide + 5,6,7,8-Tetrahydrofolate in the cytosol. phosphoribosylaminoimidazolecarboxamide formyltransferase (EC 2.1.2.3), encoded by ATIC.
- H2O + IMP ⇌ 5-Formamido-1-(5-phospho-D-ribosyl)imidazole-4-carboxamide in the cytosol. IMP cyclohydrolase (EC 2.1.2.3, 3.5.4.10), encoded by ATIC.
- 10-Formyltetrahydrofolate + N1-(5-Phospho-D-ribosyl)glycinamide ⇌ N2-Formyl-N1-(5-phospho-D-ribosyl)glycinamide + H+ + 5,6,7,8-Tetrahydrofolate in the cytosol. phosphoribosylglycinamide formyltransferase (EC 2.1.2.2), encoded by GART or GART.
- ATP + N2-Formyl-N1-(5-phospho-D-ribosyl)glycinamide + L-Glutamine + H2O → ADP + 2-(Formamido)-N1-(5-phospho-D-ribosyl)acetamidine + L-Glutamate + H+ + Phosphate in the cytosol. phosphoribosylformylglycinamidine synthase (EC 6.3.5.3), encoded by PFAS.
- ATP + 2-(Formamido)-N1-(5-phospho-D-ribosyl)acetamidine → ADP + 5-amino-1-(5-phospho-D-ribosyl)imidazole + 2 H+ + Phosphate in the cytosol. phosphoribosylaminoimidazole synthase (EC 6.3.3.1), encoded by GART or GART.
- ATP + L-Glutamine + H2O + UTP → ADP + CTP + L-Glutamate + 2 H+ + Phosphate in the cytosol. CTP synthase (glutamine) (EC 6.3.4.2), encoded by CTPS2 or CTPS2.
- (S)-Dihydroorotate + H2O ⇌ N-Carbamoyl-L-aspartate + H+ in the cytosol. dihydroorotase (EC 3.5.2.3), encoded by CAD.
- H2O + IMP + Nicotinamide adenine dinucleotide → H+ + Nicotinamide adenine dinucleotide - reduced + Xanthosine 5'-phosphate in the cytosol. IMP dehydrogenase (EC 1.1.1.205), encoded by IMPDH1 or IMPDH1 or IMPDH2.
- ATP + L-Glutamine + H2O + Xanthosine 5'-phosphate → AMP + L-Glutamate + GMP + 2 H+ + Diphosphate in the cytosol. GMP synthase (EC 6.3.5.2), encoded by GMPS.
- H+ + Orotidine 5'-phosphate → CO2 + UMP in the cytosol. orotidine-5'-phosphate decarboxylase (EC 4.1.1.23), encoded by UMPS.
- Orotidine 5'-phosphate + Diphosphate ⇌ Orotate + 5-Phospho-alpha-D-ribose 1-diphosphate in the cytosol. orotate phosphoribosyltransferase (EC 2.4.2.10), encoded by UMPS.
- L-Glutamine + H2O + 5-Phospho-alpha-D-ribose 1-diphosphate → L-Glutamate + Diphosphate + 5-Phospho-beta-D-ribosylamine in the cytosol. glutamine phosphoribosyldiphosphate amidotransferase (EC 2.4.2.14), encoded by PPAT.
- ATP + Glycine + 5-Phospho-beta-D-ribosylamine ⇌ ADP + N1-(5-Phospho-D-ribosyl)glycinamide + H+ + Phosphate in the cytosol. phosphoribosylglycinamide synthase (EC 6.3.4.13), encoded by GART or GART.

Genes: ADSS2, ADSS1, ATIC, CTPS2, CAD, GART, PPAT, GMPS, IMPDH1, IMPDH2, UMPS, PFAS